A KEGG organism pathway
Organism: Nostoc sp. PCC 7107 (Prokaryotes > Bacteria > Cyanobacteriota > Nostoc)
Projected from a reference pathway through KEGG orthologs, so not all of it need apply to this organism.

[Interactions and regulation (reference wiring, genes placed by orthology)]
  Nos7107_0851 [acrA] group (Nos7107_0851 [acrA], Nos7107_3175 [acrA], Nos7107_4104 [acrA], Nos7107_5202 [acrA]) binds Nos7107_0852 [acrB]/Nos7107_3174 [acrB]/Nos7107_4103 [acrB].
  Nos7107_3001 [lpxA] activates KDO2-lipid A.

[Genes]
  Nos7107_0652: cell wall hydrolase/autolysin [K01448; EC 3.5.1.28]
  Nos7107_1550: cell wall hydrolase/autolysin [K01448; EC 3.5.1.28]
  Nos7107_1551: N-acetylmuramoyl-L-alanine amidase [K01448; EC 3.5.1.28]
  Nos7107_4909: cell wall hydrolase/autolysin [K01448; EC 3.5.1.28]
  Nos7107_4840: ErfK/YbiS/YcfS/YnhG family protein [K19236]
  Nos7107_1744: SplB -like peptidase [K04771; EC 3.4.21.107]
  Nos7107_0851: efflux transporter, RND family, MFP subunit [K03585]
  Nos7107_3175: efflux transporter, RND family, MFP subunit [K03585]
  Nos7107_4104: efflux transporter, RND family, MFP subunit [K03585]
  Nos7107_5202: efflux transporter, RND family, MFP subunit [K03585]
  Nos7107_0852: transporter, hydrophobe/amphiphile efflux-1 (HAE1) family [K18138]
  Nos7107_3174: acriflavin resistance protein [K18138]
  Nos7107_4103: acriflavin resistance protein [K18138]
  Nos7107_3001: acyl-(acyl-carrier-protein)--UDP-N-acetylglucosamine O-acyltransferase [K00677; EC 2.3.1.129]

Name of this pathway: Cationic antimicrobial peptide (CAMP) resistance - Nostoc sp. PCC 7107
KEGG pathway nos01503
Class: Human Diseases > Drug resistance: antimicrobial
